Cardiolipin Biosynthesis CL(22:5(7Z,10Z,13Z,16Z,19Z)/20:2(11Z,14Z)/18:2(9Z,12Z)/22:5(7Z,10Z,13Z,16Z,19Z)) (SMP0247631)

Organism: Homo sapiens
Category: Metabolite Pathway / Metabolic

Summary:
Cardiolipin (CL) is an important component of the inner mitochondrial membrane where it constitutes about 20% of the total lipid composition. It is essential for the optimal function of numerous enzymes that are involved in mitochondrial energy metabolism (Wikipedia). Cardiolipin biosynthesis occurs mainly in the mitochondria, but there also exists an alternative synthesis route for CDP-diacylglycerol that takes place in the endoplasmic reticulum. This second route may supplement this pathway. All membrane-localized enzymes are coloured dark green in the image. First, dihydroxyacetone phosphate (or glycerone phosphate) from glycolysis is used by the cytosolic enzyme glycerol-3-phosphate dehydrogenase [NAD(+)] to synthesize sn-glycerol 3-phosphate. Second, the mitochondrial outer membrane enzyme glycerol-3-phosphate acyltransferase esterifies an acyl-group to the sn-1 position of sn-glycerol 3-phosphate to form 1-acyl-sn-glycerol 3-phosphate (lysophosphatidic acid or LPA). Third, the enzyme 1-acyl-sn-glycerol-3-phosphate acyltransferase converts LPA into phosphatidic acid (PA or 1,2-diacyl-sn-glycerol 3-phosphate) by esterifying an acyl-group to the sn-2 position of the glycerol backbone. PA is then transferred to the inner mitochondrial membrane to continue cardiolipin synthesis. Fourth, magnesium-dependent phosphatidate cytidylyltransferase catalyzes the conversion of PA into CDP-diacylglycerol. Fifth, CDP-diacylglycerol--glycerol-3-phosphate 3-phosphatidyltransferase synthesizes phosphatidylglycerophosphate (PGP). Sixth, phosphatidylglycerophosphatase and protein-tyrosine phosphatase dephosphorylates PGP to form phosphatidylglycerol (PG). Last, cardiolipin synthase catalyzes the synthesis of cardiolipin by transferring a phosphatidyl group from a second CDP-diacylglycerol to PG. It requires a divalent metal cation cofactor.

Reactions among these elements:
1. Dihydroxyacetone phosphate + NADH => Glycerol 3-phosphate + NAD; catalyst: Glycerol-3-phosphate dehydrogenase [NAD(+)], cytoplasmic (GPD1)
2. Clupanodonoyl-CoA + Glycerol 3-phosphate => Coenzyme A + LysoPA(22:5(7Z,10Z,13Z,16Z,19Z)/0:0); catalyst: Glycerol-3-phosphate acyltransferase (GPAM)

Proteins:
Glycerol-3-phosphate dehydrogenase [NAD(+)], cytoplasmic (GPD1, P21695); 1-Acyl-sn-glycerol-3-phosphate acyltransferase epsilon (AGPAT5, Q9NUQ2); Phosphatidate cytidylyltransferase 2 (CDS2, O95674); CDP-diacylglycerol--glycerol-3-phosphate 3-phosphatidyltransferase, mitochondrial (PGS1, Q32NB8); Phosphatidylglycerophosphatase and protein-tyrosine phosphatase 1 (PTPMT1, Q8WUK0); Cardiolipin synthase (CRLS1, Q9UJA2); Glycerol-3-phosphate acyltransferase

Genes in the diagram:
GPAM

Metabolites:
CDP-DG(18:2(9Z,12Z)/22:5(7Z,10Z,13Z,16Z,19Z)); Clupanodonoyl-CoA; Coenzyme A; Cytidine monophosphate; Cytidine triphosphate; Dihydroxyacetone phosphate; Eicosadienoyl-CoA; Glycerol 3-phosphate; Hydrogen Ion; LysoPA(22:5(7Z,10Z,13Z,16Z,19Z)/0:0); NAD; NADH; PA(22:5(7Z,10Z,13Z,16Z,19Z)/20:2(11Z,14Z)); PG(16:0/16:0); Phosphate; Pyrophosphate; Water

References:
PMID 16678169, PMID 21173190, PMID 22409430, PMID 18238778, PMID 16460752, PMID 24549054, PMID 7772607, PMID 14702039, PMID 17974005